KBase model GCF_000010425.1: Glycine, serine and threonine metabolism
Organism: Bifidobacterium adolescentis ATCC 15703
19 reactions and 19 genes.
The model file names no subsystems; reactions are grouped by the subsystem or pathway that their identifiers have in BiGG, VMH, KEGG or MetaCyc, so a group may be only a fragment of its pathway.

- ATP + L-Aspartate <-> ADP + 4-Phospho-L-aspartate in the cytosol. ATP:L-aspartate 4-phosphotransferase (EC 2.7.2.4), encoded by BAD_RS00745.
- NADPH + H+ + 4-Phospho-L-aspartate -> NADP + Phosphate + L-Aspartate4-semialdehyde in the cytosol. L-Aspartate-4-semialdehyde:NADP+ oxidoreductase (phosphorylating) (EC 1.2.1.11), encoded by asd.
- NAD + L-Homoserine <-> NADH + H+ + L-Aspartate4-semialdehyde in the cytosol. L-Homoserine:NAD+ oxidoreductase (EC 1.1.1.3), encoded by BAD_RS07470.
- NADP + L-Homoserine <-> NADPH + H+ + L-Aspartate4-semialdehyde in the cytosol. L-Homoserine:NADP+ oxidoreductase (EC 1.1.1.3), encoded by BAD_RS07470.
- ATP + Glycerate <-> ADP + H+ + 3-Phosphoglycerate in the cytosol. ATP:(R)-glycerate 3-phosphotransferase (EC 2.7.1.31), encoded by BAD_RS06320.
- NAD + 3-Phosphoglycerate <-> NADH + H+ + 3-Phosphonooxypyruvate in the cytosol. 3-Phospho-D-glycerate:NAD+ 2-oxidoreductase (EC 1.1.1.95), encoded by BAD_RS01640 and serA.
- 2-Oxoglutarate + phosphoserine <-> L-Glutamate + 3-Phosphonooxypyruvate in the cytosol. 3-Phosphoserine:2-oxoglutarate aminotransferase (EC 2.6.1.52), encoded by serC.
- ATP + L-Homoserine <-> ADP + H+ + O-Phospho-L-homoserine in the cytosol. ATP:L-homoserine O-phosphotransferase (EC 2.7.1.39), encoded by thrB.
- H2O + O-Phospho-L-homoserine -> Phosphate + L-Threonine in the cytosol. O-phospho-L-homoserine phosphate-lyase (adding water;L-threonine-forming) (EC 4.2.3.1, 4.2.99.2), encoded by thrC.
- L-Threonine -> NH3 + 2-Oxobutyrate in the cytosol. L-threonine ammonia-lyase (2-oxobutanoate-forming) (EC 4.3.1.19), encoded by ilvA.
- L-Threonine <-> Glycine + Acetaldehyde in the cytosol. L-threonine acetaldehyde-lyase (glycine-forming) (EC 4.1.2.5), encoded by BAD_RS02810.
- H2O + Glycine + 5-10-Methylenetetrahydrofolate <-> L-Serine + Tetrahydrofolate in the cytosol. 5,10-Methylenetetrahydrofolate:glycine hydroxymethyltransferase (EC 2.1.2.1), encoded by glyA.
- L-Serine -> NH3 + Pyruvate in the cytosol. L-serine ammonia-lyase (EC 4.2.1.13, 4.3.1.17, 4.3.1.19), encoded by BAD_RS03460.
- L-Serine + Indoleglycerol phosphate -> H2O + L-Tryptophan + Glyceraldehyde3-phosphate in the cytosol. L-serine hydro-lyase [adding 1-C-(indol-3-yl)glycerol 3-phosphate; L-tryptophan and glyceraldehyde-3-phosphate-forming] (EC 4.2.1.20), encoded by BAD_RS04210 and trpA.
- Tetrahydrofolate + S-Aminomethyldihydrolipoylprotein -> NH3 + 5-10-Methylenetetrahydrofolate + Dihydrolipolprotein in the cytosol. S-aminomethyldihydrolipoylprotein:(6S)-tetrahydrofolate aminomethyltransferase (ammonia-forming) (EC 2.1.2.10), encoded by gcvH.
- NAD + Dihydrolipolprotein <-> NADH + H+ + Lipoylprotein in the cytosol. dihydrolipoylprotein:NAD+ oxidoreductase (EC 1.8.1.4), encoded by gcvH or gcvH.
- Glycine + H+ + Succinyl-CoA -> CoA + CO2 + 5-Aminolevulinate in the cytosol. Succinyl-CoA:glycine C-succinyl-transferase(decarboxylating) (EC 2.3.1.37), no gene assigned.
- H2O + phosphoserine -> Phosphate + L-Serine in the cytosol. O-phospho-L-serine phosphohydrolase (EC 3.1.3.3), encoded by serB.
- H2O + Cystathionine -> NH3 + L-Cysteine + 2-Oxobutyrate in the cytosol. L-cystathionine cysteine-lyase (deaminating; 2-oxobutanoate-forming) (EC 4.4.1.1), encoded by BAD_RS02705 and BAD_RS02605.

Genes: BAD_RS03460, gcvH, BAD_RS00745, BAD_RS06320, glyA, BAD_RS07470, asd, ilvA, thrB, serB, thrC, BAD_RS01640, serA, BAD_RS02705, BAD_RS02605, BAD_RS02810, BAD_RS04210, trpA, serC